AGORA2 Enterococcus faecalis ERV116: Vitamin B2 metabolism
Organism: Enterococcus faecalis ERV116
7 reactions and 13 genes.

1. diaminohydroxyphosphoribosylaminopyrimidine deaminase (DHPPDA), EC 3.5.4.26
   2,5-Diamino-6-hydroxy-4-(5-phosphoribosylamino)-pyrimidine + H2O + H+ => 5-Amino-6-(5-phosphoribosylamino)uracil + Ammonium  (cytosol)
   Genes: WP_002380594.1

2. Ferroxidase (FERO), EC 1.16.3.1
   4 Fe2+ + 4 H+ + O2 => 4 Fe3+ + 2 H2O  (cytosol)
   Genes: HMPREF1329_RS11990 or HMPREF1329_RS11525

3. GTP diphosphokinase (GTPDPK), EC 2.7.6.5
   ATP + GTP => AMP + Guanosine 3-diphosphate 5-triphosphate + H+  (cytosol)
   Genes: HMPREF1329_RS18130 or (WP_002357079.1 or WP_002356482.1 or WP_002381475.1 or HMPREF1329_RS05380)

4. 5-Nucleotidase (dTMP) (NTD5_a), EC 3.1.3.35, 3.1.3.5, 3.1.3.89
   H2O + NMN => phosphate + N-Ribosylnicotinamide  (cytosol)
   Genes: WP_002415851.1 or HMPREF1329_RS07140

5. Riboflavin Kinase (RBFK), EC 2.7.1.26
   ATP + Riboflavin => ADP + FMN + H+  (cytosol)
   Genes: 1134786.3.2700_17_19.peg

6. FMN Adenylyltransferase (FMNAT), EC 2.7.7.2
   ATP + FMN + H+ => FAD + Diphosphate  (cytosol)
   Genes: 1134786.3.2700_17_19.peg

7. FMN reductase (FMNRx), EC 1.5.1.29
   FMN + H+ + NADH => Reduced FMN + NAD+  (cytosol)
   Genes: WP_002382195.1 or WP_002357432.1